Phosphate transporter/Dicarboxylate translocator in an organism or community that the file does not name
Subsystem of athaliana (AuReMe/aureme_docker), a genome-scale metabolic model of an organism or community that the file does not name. It holds 5 reactions and 3 genes.

- Pyrophosphate_c [cytosol] <=> Pyrophosphate_m [mitochondrion]. TCM3, encoded by AT1G20860.
- Orthophosphate_c [cytosol] <=> Orthophosphate_m [mitochondrion]. TCM19, encoded by AT5G12860.1 or AT5G12860.2.
- Orthophosphate_c [cytosol] <=> Orthophosphate_p [plastid]. TCP10, encoded by AT1G20860.
- Pyrophosphate_c [cytosol] <=> Pyrophosphate_p [plastid]. TCP26, encoded by AT1G20860.
- Pyrophosphate_c [cytosol] <=> Pyrophosphate_x [peroxisome]. TCX10, encoded by AT1G20860.